L-threonine degradation IV in an organism or community that the file does not name
Subsystem of GCA_002222615.2 (dienerlab/2026_strain_course), a genome-scale metabolic model of an organism or community that the file does not name. It holds 4 reactions and 1 gene.

1. L-threonine acetaldehyde-lyase (glycine-forming), EC 4.1.2.48, 4.1.2.5
   L-Threonine -> Acetaldehyde + Glycine  (cytosol)
   Genes: CP022412_2_3350
   KEGG R00751; MetaNetX MNXR104833

2. L-Allothreonine acetaldehyde-lyase, EC 4.1.2.48, 4.1.2.5
   L-Allothreonine <-> Acetaldehyde + Glycine  (cytosol)
   Genes: CP022412_2_3350
   KEGG R06171; MetaNetX MNXR104834

3. acetaldehyde:NAD+ oxidoreductase (CoA-acetylating), EC 1.2.1.10
   NAD + CoA + Acetaldehyde <-> H+ + NADH + Acetyl-CoA  (cytosol)
   KEGG R00228; MetaNetX MNXR95210

4. butanal:NAD+ oxidoreductase (CoA-acylating), EC 1.2.1.10
   NAD + CoA + Butanal <-> H+ + NADH + Butyryl-CoA  (cytosol)
   KEGG R01172; MetaNetX MNXR96320